Transport, ABC system in an organism or community that the file does not name
Subsystem of 1208 (emmaatlls/git_repository_emma), a genome-scale metabolic model of an organism or community that the file does not name. It holds 25 reactions and 22 genes.
The model file names no subsystems; reactions are grouped by the subsystem or pathway that their identifiers have in BiGG, VMH, KEGG or MetaCyc, so a group may be only a fragment of its pathway.

- 4-Aminobutanoate [periplasm] + ATP [cytosol] + H2O [cytosol] => 4-Aminobutanoate [cytosol] + ADP [cytosol] + H+ [cytosol] + Phosphate [cytosol]. GABA transport via ABC system  periplasm, encoded by GJPKOK_00233.
- 5-Oxoproline [periplasm] + ATP [cytosol] + H2O [cytosol] => 5-Oxoproline [cytosol] + ADP [cytosol] + H+ [cytosol] + Phosphate [cytosol]. L oxoproline transport via ABC system, no gene assigned.
- L-alanine-L-glutamate [periplasm] + ATP [cytosol] + H2O [cytosol] => L-alanine-L-glutamate [cytosol] + ADP [cytosol] + H+ [cytosol] + Phosphate [cytosol]. L Alaninylglutamate  LalaLglu  transport via ABC system  periplasm, encoded by (GJPKOK_00520 and GJPKOK_01521 and GJPKOK_01523 and GJPKOK_02268) or (GJPKOK_00520 and GJPKOK_01521 and GJPKOK_01523 and GJPKOK_01726 and GJPKOK_02268) or (GJPKOK_00520 and GJPKOK_01521 and GJPKOK_01523 and GJPKOK_02268 and GJPKOK_02294).
- L alaninylhistidine [periplasm] + ATP [cytosol] + H2O [cytosol] => ADP [cytosol] + L alaninylhistidine [cytosol] + H+ [cytosol] + Phosphate [cytosol]. L Alaninylhistidine  Ala His  transport via ABC system  periplasm, encoded by (GJPKOK_00520 and GJPKOK_01521 and GJPKOK_01523 and GJPKOK_02268) or (GJPKOK_00520 and GJPKOK_01521 and GJPKOK_01523 and GJPKOK_01726 and GJPKOK_02268) or (GJPKOK_00520 and GJPKOK_01521 and GJPKOK_01523 and GJPKOK_02268 and GJPKOK_02294).
- L alaninylleucine [periplasm] + ATP [cytosol] + H2O [cytosol] => ADP [cytosol] + L alaninylleucine [cytosol] + H+ [cytosol] + Phosphate [cytosol]. L Alaninylleucine  Ala Leu  transport via ABC system  periplasm, encoded by (GJPKOK_00520 and GJPKOK_01521 and GJPKOK_01523 and GJPKOK_02268) or (GJPKOK_00520 and GJPKOK_01521 and GJPKOK_01523 and GJPKOK_01726 and GJPKOK_02268) or (GJPKOK_00520 and GJPKOK_01521 and GJPKOK_01523 and GJPKOK_02268 and GJPKOK_02294).
- L alaninylthreonine [periplasm] + ATP [cytosol] + H2O [cytosol] => ADP [cytosol] + L alaninylthreonine [cytosol] + H+ [cytosol] + Phosphate [cytosol]. L Alaninylthreonine  Ala thr  transport via ABC system  periplasm, encoded by (GJPKOK_00520 and GJPKOK_01521 and GJPKOK_01523 and GJPKOK_02268) or (GJPKOK_00520 and GJPKOK_01521 and GJPKOK_01523 and GJPKOK_01726 and GJPKOK_02268) or (GJPKOK_00520 and GJPKOK_01521 and GJPKOK_01523 and GJPKOK_02268 and GJPKOK_02294).
- L alaninyltryptophan [periplasm] + ATP [cytosol] + H2O [cytosol] => ADP [cytosol] + L alaninyltryptophan [cytosol] + H+ [cytosol] + Phosphate [cytosol]. L Alaninyltryptophan  Ala Trp  transport via ABC system  periplasm, encoded by (GJPKOK_00520 and GJPKOK_01521 and GJPKOK_01523 and GJPKOK_02268) or (GJPKOK_00520 and GJPKOK_01521 and GJPKOK_01523 and GJPKOK_01726 and GJPKOK_02268) or (GJPKOK_00520 and GJPKOK_01521 and GJPKOK_01523 and GJPKOK_02268 and GJPKOK_02294).
- ATP [cytosol] + Beta Alaninamide [periplasm] + H2O [cytosol] => ADP [cytosol] + Beta Alaninamide [cytosol] + H+ [cytosol] + Phosphate [cytosol]. Beta alanyl L alanine transport via ABC system  periplasm, encoded by (GJPKOK_00520 and GJPKOK_01521 and GJPKOK_01523 and GJPKOK_02268) or (GJPKOK_00520 and GJPKOK_01521 and GJPKOK_01523 and GJPKOK_01726 and GJPKOK_02268) or (GJPKOK_00520 and GJPKOK_01521 and GJPKOK_01523 and GJPKOK_02268 and GJPKOK_02294).
- ATP [cytosol] + L-Carnosine [periplasm] + H2O [cytosol] => ADP [cytosol] + L-Carnosine [cytosol] + H+ [cytosol] + Phosphate [cytosol]. Carnosine transport via ABC system  periplasm, encoded by (GJPKOK_00520 and GJPKOK_01521 and GJPKOK_01523 and GJPKOK_02268) or (GJPKOK_00520 and GJPKOK_01521 and GJPKOK_01523 and GJPKOK_01726 and GJPKOK_02268) or (GJPKOK_00520 and GJPKOK_01521 and GJPKOK_01523 and GJPKOK_02268 and GJPKOK_02294).
- ATP [cytosol] + Dimethyl sulfone [periplasm] + H2O [cytosol] => ADP [cytosol] + Dimethyl sulfone [cytosol] + H+ [cytosol] + Phosphate [cytosol]. Dimethyl sulfone transport via ABC system  periplasm, encoded by (GJPKOK_01146 and GJPKOK_04043) or (GJPKOK_03599 and GJPKOK_03600 and GJPKOK_03601).
- ATP [cytosol] + H2O [cytosol] + D Valine [periplasm] => ADP [cytosol] + H+ [cytosol] + Phosphate [cytosol] + D Valine [cytosol]. D valine transport via ABC system  periplasm, encoded by GJPKOK_00029 and GJPKOK_00032.
- ATP [cytosol] + L Ectoine [periplasm] + H2O [cytosol] => ADP [cytosol] + L Ectoine [cytosol] + H+ [cytosol] + Phosphate [cytosol]. L ectoine transport via ABC system  periplasm, encoded by GJPKOK_03226 and GJPKOK_03227 and GJPKOK_03228 and GJPKOK_03229.
- ATP [cytosol] + L glycinylglutamine [periplasm] + H2O [cytosol] => ADP [cytosol] + L glycinylglutamine [cytosol] + H+ [cytosol] + Phosphate [cytosol]. L Glycinylglutamine  Gly Gln  transport via ABC system  periplasm, encoded by (GJPKOK_00520 and GJPKOK_01521 and GJPKOK_01523 and GJPKOK_02268) or (GJPKOK_00520 and GJPKOK_01521 and GJPKOK_01523 and GJPKOK_01726 and GJPKOK_02268) or (GJPKOK_00520 and GJPKOK_01521 and GJPKOK_01523 and GJPKOK_02268 and GJPKOK_02294).
- ATP [cytosol] + L glycinylglutamate [periplasm] + H2O [cytosol] => ADP [cytosol] + L glycinylglutamate [cytosol] + H+ [cytosol] + Phosphate [cytosol]. L Glycinylglutamate  Gly Glu  transport via ABC system  periplasm, encoded by (GJPKOK_00520 and GJPKOK_01521 and GJPKOK_01523 and GJPKOK_02268) or (GJPKOK_00520 and GJPKOK_01521 and GJPKOK_01523 and GJPKOK_01726 and GJPKOK_02268) or (GJPKOK_00520 and GJPKOK_01521 and GJPKOK_01523 and GJPKOK_02268 and GJPKOK_02294).
- ATP [cytosol] + Glycylglycine [periplasm] + H2O [cytosol] => ADP [cytosol] + Glycylglycine [cytosol] + H+ [cytosol] + Phosphate [cytosol]. L Glycinilglycine  Gly Gly  transport via ABC system  periplasm, encoded by (GJPKOK_00520 and GJPKOK_01521 and GJPKOK_01523 and GJPKOK_02268) or (GJPKOK_00520 and GJPKOK_01521 and GJPKOK_01523 and GJPKOK_01726 and GJPKOK_02268) or (GJPKOK_00520 and GJPKOK_01521 and GJPKOK_01523 and GJPKOK_02268 and GJPKOK_02294).
- ATP [cytosol] + L Glycinylmethionine [periplasm] + H2O [cytosol] => ADP [cytosol] + L Glycinylmethionine [cytosol] + H+ [cytosol] + Phosphate [cytosol]. L Glycinylmethionine  Gly Met  transport via ABC system  periplasm, encoded by (GJPKOK_00520 and GJPKOK_01521 and GJPKOK_01523 and GJPKOK_02268) or (GJPKOK_00520 and GJPKOK_01521 and GJPKOK_01523 and GJPKOK_01726 and GJPKOK_02268) or (GJPKOK_00520 and GJPKOK_01521 and GJPKOK_01523 and GJPKOK_02268 and GJPKOK_02294).
- ATP [cytosol] + Glycylphenylalanine [periplasm] + H2O [cytosol] => ADP [cytosol] + Glycylphenylalanine [cytosol] + H+ [cytosol] + Phosphate [cytosol]. L Glycinilphenylalanin  Gly Phe  transport via ABC system  periplasm, encoded by (GJPKOK_00520 and GJPKOK_01521 and GJPKOK_01523 and GJPKOK_02268) or (GJPKOK_00520 and GJPKOK_01521 and GJPKOK_01523 and GJPKOK_01726 and GJPKOK_02268) or (GJPKOK_00520 and GJPKOK_01521 and GJPKOK_01523 and GJPKOK_02268 and GJPKOK_02294).
- ATP [cytosol] + L glycinylserine [periplasm] + H2O [cytosol] => ADP [cytosol] + L glycinylserine [cytosol] + H+ [cytosol] + Phosphate [cytosol]. L Glycinylserine  Gly Ser  transport via ABC system  periplasm, encoded by (GJPKOK_00520 and GJPKOK_01521 and GJPKOK_01523 and GJPKOK_02268) or (GJPKOK_00520 and GJPKOK_01521 and GJPKOK_01523 and GJPKOK_01726 and GJPKOK_02268) or (GJPKOK_00520 and GJPKOK_01521 and GJPKOK_01523 and GJPKOK_02268 and GJPKOK_02294).
- ATP [cytosol] + H2O [cytosol] + L histidinylglycine [periplasm] => ADP [cytosol] + H+ [cytosol] + L histidinylglycine [cytosol] + Phosphate [cytosol]. L Histidinylglycine  His Gly  transport via ABC system  periplasm, encoded by (GJPKOK_00520 and GJPKOK_01521 and GJPKOK_01523 and GJPKOK_02268) or (GJPKOK_00520 and GJPKOK_01521 and GJPKOK_01523 and GJPKOK_01726 and GJPKOK_02268) or (GJPKOK_00520 and GJPKOK_01521 and GJPKOK_01523 and GJPKOK_02268 and GJPKOK_02294).
- ATP [cytosol] + H2O [cytosol] + L histidinylhistidine [periplasm] => ADP [cytosol] + H+ [cytosol] + L histidinylhistidine [cytosol] + Phosphate [cytosol]. L Histidinylhistidine  His His  transport via ABC system  periplasm, encoded by (GJPKOK_00520 and GJPKOK_01521 and GJPKOK_01523 and GJPKOK_02268) or (GJPKOK_00520 and GJPKOK_01521 and GJPKOK_01523 and GJPKOK_01726 and GJPKOK_02268) or (GJPKOK_00520 and GJPKOK_01521 and GJPKOK_01523 and GJPKOK_02268 and GJPKOK_02294).
- ATP [cytosol] + H2O [cytosol] + Leucylleucine [periplasm] => ADP [cytosol] + H+ [cytosol] + Leucylleucine [cytosol] + Phosphate [cytosol]. L leucylleucine  leuleu  transport via ABC system  periplasm, encoded by (GJPKOK_00520 and GJPKOK_01521 and GJPKOK_01523 and GJPKOK_02268) or (GJPKOK_00520 and GJPKOK_01521 and GJPKOK_01523 and GJPKOK_01726 and GJPKOK_02268) or (GJPKOK_00520 and GJPKOK_01521 and GJPKOK_01523 and GJPKOK_02268 and GJPKOK_02294).
- ATP [cytosol] + H2O [cytosol] + Phenylacetaldehyde [periplasm] => ADP [cytosol] + H+ [cytosol] + Phenylacetaldehyde [cytosol] + Phosphate [cytosol]. Phenylacetaldehyde transport via ABC system  periplasm, encoded by GJPKOK_03294.
- ATP [cytosol] + H2O [cytosol] + Phenethylamine [periplasm] => ADP [cytosol] + H+ [cytosol] + Phenethylamine [cytosol] + Phosphate [cytosol]. Phenyl ethylamine transport via ABC system  periplasm, encoded by GJPKOK_03294.
- ATP [cytosol] + H2O [cytosol] + Urea [periplasm] => ADP [cytosol] + H+ [cytosol] + Phosphate [cytosol] + Urea [cytosol]. Urea transport via ABC system (periplasm), encoded by GJPKOK_00031 or (GJPKOK_00029 and GJPKOK_00030 and GJPKOK_00033).
- ATP [cytosol] + H2O [cytosol] + Pentanesulfonate [periplasm] => ADP [cytosol] + H+ [cytosol] + Pentanesulfonate [cytosol] + Phosphate [cytosol]. Pentanesulfonate transport via ABC system  periplasm, encoded by (GJPKOK_01146 and GJPKOK_04043) or (GJPKOK_03599 and GJPKOK_03600 and GJPKOK_03601).